One subsystem of FNEB7-bin-3_model_KBase_model (celawson87/reverseEcology), a genome-scale metabolic model of an organism or community that the file does not name: 41 reactions and 63 genes.
The model file names no subsystems; reactions are grouped by the subsystem or pathway that their identifiers have in BiGG, VMH, KEGG or MetaCyc, so a group may be only a fragment of its pathway.

1. IMP diphosphate phospho D ribosyltransferase, EC 2.4.2.8
   PRPP + HYXN => PPi + H+ + IMP  (cytosol_0)
   Genes: FNEB7-bin-3.genome.CDS.4349

2. IMP:L-aspartate ligase (GDP-forming), EC 6.3.4.4
   GTP + L-Aspartate + IMP => Phosphate + GDP + 2 H+ + Adenylosuccinate  (cytosol_0)
   Genes: FNEB7-bin-3.genome.CDS.7107

3. N6 1 2 dicarboxyethylAMP AMP lyase fumarate forming, EC 4.3.2.2
   Adenylosuccinate <=> AMP + Fumarate  (cytosol_0)
   Genes: ((FNEB7-bin-3.genome.CDS.5152)) or ((FNEB7-bin-3.genome.CDS.5152))

4. 1 5 Phosphoribosyl 5 amino 4 N succinocarboxamide imidazole AMP lyase, EC 4.3.2.2
   SAICAR <=> H+ + Fumarate + AICAR  (cytosol_0)
   Genes: ((FNEB7-bin-3.genome.CDS.5152)) or ((FNEB7-bin-3.genome.CDS.5152))

5. 10 Formyltetrahydrofolate 5 phosphoribosyl 5 amino 4 imidazolecarboxamide formyltransferase, EC 2.1.2.3
   10-Formyltetrahydrofolate + AICAR <=> Tetrahydrofolate + FAICAR  (cytosol_0)
   Genes: (FNEB7-bin-3.genome.CDS.7417) and (FNEB7-bin-3.genome.CDS.7417)

6. 10 Formyltetrahydrofolate 5 phosphoribosylglycinamide formyltransferase, EC 2.1.2.2
   10-Formyltetrahydrofolate + GAR <=> H+ + Tetrahydrofolate + N-Formyl-GAR  (cytosol_0)
   Genes: ((FNEB7-bin-3.genome.CDS.7418)) or ((FNEB7-bin-3.genome.CDS.7418))

7. 5 Phosphoribosylformylglycinamide L glutamine amido ligase ADP forming, EC 6.3.5.3
   H2O + ATP + L-Glutamine + N-Formyl-GAR => ADP + Phosphate + L-Glutamate + H+ + 5'-Phosphoribosylformylglycinamidine  (cytosol_0)
   Genes: (FNEB7-bin-3.genome.CDS.7209) and (FNEB7-bin-3.genome.CDS.7093) and (FNEB7-bin-3.genome.CDS.7094)

8. 2 Formamido N1 5 phosphoribosylacetamidine cyclo ligase ADP forming, EC 6.3.3.1
   ATP + 5'-Phosphoribosylformylglycinamidine <=> ADP + Phosphate + H+ + AIR  (cytosol_0)
   Genes: ((FNEB7-bin-3.genome.CDS.6677)) or ((FNEB7-bin-3.genome.CDS.6677))

9. IMP 1,2-hydrolase (decyclizing), EC 2.1.2.3, 3.5.4.10
   H2O + IMP <=> FAICAR  (cytosol_0)
   Genes: (FNEB7-bin-3.genome.CDS.7417) and (FNEB7-bin-3.genome.CDS.7417)

10. IMP:NAD+ oxidoreductase, EC 1.1.1.205
   H2O + NAD + IMP <=> NADH + H+ + XMP  (cytosol_0)
   Genes: FNEB7-bin-3.genome.CDS.7584 or FNEB7-bin-3.genome.CDS.4634

11. Xanthosine-5'-phosphate:L-glutamine amido-ligase (AMP-forming), EC 6.3.5.2
   H2O + ATP + L-Glutamine + XMP => PPi + AMP + L-Glutamate + 3 H+ + GMP  (cytosol_0)
   Genes: FNEB7-bin-3.genome.CDS.5411

12. ATP GMP phosphotransferase, EC 2.7.4.8
   ATP + H+ + GMP <=> ADP + GDP  (cytosol_0)
   Genes: ((FNEB7-bin-3.genome.CDS.6729)) or ((FNEB7-bin-3.genome.CDS.6729))

13. guanosine 3 5 bisdiphosphate 3 diphosphohydrolase, EC 3.1.7.2
   H2O + Guanosine 3',5'-bis(diphosphate) => PPi + GDP  (cytosol_0)
   Genes: FNEB7-bin-3.genome.CDS.7596

14. ATP:AMP phosphotransferase, EC 2.7.4.3
   ATP + AMP + H+ <=> 2 ADP  (cytosol_0)
   Genes: FNEB7-bin-3.genome.CDS.7116

15. 1-(5-Phospho-D-ribosyl)-5-amino-4-imidazolecarboxylate carboxy-lyase, EC 4.1.1.21
   H+ + 5'-Phosphoribosyl-4-carboxy-5-aminoimidazole => CO2 + AIR  (cytosol_0)
   Genes: ((FNEB7-bin-3.genome.CDS.4036) and (FNEB7-bin-3.genome.CDS.4037)) or ((FNEB7-bin-3.genome.CDS.4037)) or ((FNEB7-bin-3.genome.CDS.4036))

16. Adenosine ribohydrolase, EC 3.2.2.1, 3.2.2.7, 3.2.2.8
   H2O + Adenosine <=> D-Ribose + Adenine  (cytosol_0)
   Genes: FNEB7-bin-3.genome.CDS.6304

17. AMP diphosphate phospho D ribosyltransferase, EC 2.4.2.7, 2.4.2.8
   PRPP + Adenine => PPi + AMP + H+  (cytosol_0)
   Genes: FNEB7-bin-3.genome.CDS.6255

18. 5 phosphoribosylamine diphosphate phospho alpha D ribosyltransferase glutamate amidating, EC 2.4.2.14
   H2O + L-Glutamine + PRPP => PPi + L-Glutamate + H+ + 5-Phosphoribosylamine  (cytosol_0)
   Genes: ((FNEB7-bin-3.genome.CDS.5059)) or ((FNEB7-bin-3.genome.CDS.7350))

19. 5-Phospho-D-ribosylamine:glycine ligase (ADP-forming), EC 6.3.4.13
   ATP + Glycine + 5-Phosphoribosylamine => ADP + Phosphate + H+ + GAR  (cytosol_0)
   Genes: FNEB7-bin-3.genome.CDS.4993

20. ATP GDP phosphotransferase, EC 2.7.4.6
   ATP + GDP <=> ADP + GTP  (cytosol_0)
   Genes: FNEB7-bin-3.genome.CDS.5118

21. ATP:(d)GMP phosphotransferase, EC 2.7.4.12, 2.7.4.8
   ATP + H+ + dGMP <=> ADP + dGDP  (cytosol_0)
   Genes: ((FNEB7-bin-3.genome.CDS.6729)) or ((FNEB7-bin-3.genome.CDS.6729))

22. ATP dGDP phosphotransferase, EC 2.7.4.6
   ATP + dGDP <=> ADP + dGTP  (cytosol_0)
   Genes: FNEB7-bin-3.genome.CDS.5118

23. dGTP triphosphohydrolase, EC 3.1.5.1
   H2O + dGTP <=> Deoxyguanosine + Triphosphate  (cytosol_0)
   Genes: FNEB7-bin-3.genome.CDS.7435

24. GMP diphosphate 5 phospho alpha D ribosyltransferase, EC 2.4.2.22, 2.4.2.7, 2.4.2.8
   PRPP + Guanine => PPi + H+ + GMP  (cytosol_0)
   Genes: FNEB7-bin-3.genome.CDS.4349

25. 1 5 Phosphoribosyl 5 amino 4 carboxyimidazole L aspartate ligase ADP forming, EC 6.3.2.6
   ATP + L-Aspartate + 5'-Phosphoribosyl-4-carboxy-5-aminoimidazole => ADP + Phosphate + H+ + SAICAR  (cytosol_0)
   Genes: ((FNEB7-bin-3.genome.CDS.7095)) or ((FNEB7-bin-3.genome.CDS.6677))

26. ATP IDP phosphotransferase, EC 2.7.4.6
   ATP + IDP <=> ADP + ITP  (cytosol_0)
   Genes: FNEB7-bin-3.genome.CDS.5118

27. ADPribose ribophosphohydrolase, EC 3.6.1.-, 3.6.1.13, 3.6.1.21
   H2O + ADPribose => AMP + 2 H+ + ribose-5-phosphate  (cytosol_0)
   Genes: FNEB7-bin-3.genome.CDS.4729

28. 2 Deoxyadenosine 5 diphosphate oxidized thioredoxin 2 oxidoreductase, EC 1.17.4.1
   ADP + trdrd => H2O + dADP + trdox  (cytosol_0)
   Genes: ((FNEB7-bin-3.genome.CDS.5683)) or ((FNEB7-bin-3.genome.CDS.5684))

29. ATP dAMP phosphotransferase, EC 2.7.4.11, 2.7.4.3
   ATP + H+ + dAMP <=> ADP + dADP  (cytosol_0)
   Genes: FNEB7-bin-3.genome.CDS.7116

30. ATP dADP phosphotransferase, EC 2.7.4.6
   ATP + dADP <=> ADP + dATP  (cytosol_0)
   Genes: FNEB7-bin-3.genome.CDS.5118

31. ATP:sulfate adenylyltransferase, EC 2.7.7.4
   ATP + Sulfate <=> PPi + APS  (cytosol_0)
   Genes: ((FNEB7-bin-3.genome.CDS.4558)) or ((FNEB7-bin-3.genome.CDS.4557))

32. ATP GTP 3 diphosphotransferase, EC 2.7.6.5
   ATP + GTP <=> AMP + 2 H+ + Guanosine 5'-triphosphate,3'-diphosphate  (cytosol_0)
   Genes: FNEB7-bin-3.genome.CDS.7596

33. ATP diphosphate lyase cyclizing 3 5 cyclic AMP forming, EC 4.6.1.1
   ATP => PPi + H+ + cAMP  (cytosol_0)
   Genes: ((FNEB7-bin-3.genome.CDS.7468 or FNEB7-bin-3.genome.CDS.5682 or FNEB7-bin-3.genome.CDS.6198 or FNEB7-bin-3.genome.CDS.7155 or FNEB7-bin-3.genome.CDS.6393 or FNEB7-bin-3.genome.CDS.6968 or FNEB7-bin-3.genome.CDS.6732 or FNEB7-bin-3.genome.CDS.6931 or FNEB7-bin-3.genome.CDS.5968 or FNEB7-bin-3.genome.CDS.4337 or FNEB7-bin-3.genome.CDS.5513 or FNEB7-bin-3.genome.CDS.4363 or FNEB7-bin-3.genome.CDS.4112 or FNEB7-bin-3.genome.CDS.6521 or FNEB7-bin-3.genome.CDS.4184 or FNEB7-bin-3.genome.CDS.4405 or FNEB7-bin-3.genome.CDS.5717 or FNEB7-bin-3.genome.CDS.6103 or FNEB7-bin-3.genome.CDS.5341 or FNEB7-bin-3.genome.CDS.4353 or FNEB7-bin-3.genome.CDS.6802 or FNEB7-bin-3.genome.CDS.4307 or FNEB7-bin-3.genome.CDS.7206 or FNEB7-bin-3.genome.CDS.6078 or FNEB7-bin-3.genome.CDS.6485 or FNEB7-bin-3.genome.CDS.6806 or FNEB7-bin-3.genome.CDS.6028 or FNEB7-bin-3.genome.CDS.4835 or FNEB7-bin-3.genome.CDS.4054 or FNEB7-bin-3.genome.CDS.6077)) or ((FNEB7-bin-3.genome.CDS.4835 or FNEB7-bin-3.genome.CDS.6028 or FNEB7-bin-3.genome.CDS.6077 or FNEB7-bin-3.genome.CDS.4054 or FNEB7-bin-3.genome.CDS.6078 or FNEB7-bin-3.genome.CDS.7206 or FNEB7-bin-3.genome.CDS.6485 or FNEB7-bin-3.genome.CDS.6806 or FNEB7-bin-3.genome.CDS.5341 or FNEB7-bin-3.genome.CDS.5717 or FNEB7-bin-3.genome.CDS.6103 or FNEB7-bin-3.genome.CDS.6802 or FNEB7-bin-3.genome.CDS.4307 or FNEB7-bin-3.genome.CDS.4353 or FNEB7-bin-3.genome.CDS.6521 or FNEB7-bin-3.genome.CDS.4184 or FNEB7-bin-3.genome.CDS.4405 or FNEB7-bin-3.genome.CDS.4112 or FNEB7-bin-3.genome.CDS.4363 or FNEB7-bin-3.genome.CDS.5513 or FNEB7-bin-3.genome.CDS.6732 or FNEB7-bin-3.genome.CDS.6931 or FNEB7-bin-3.genome.CDS.5968 or FNEB7-bin-3.genome.CDS.4337 or FNEB7-bin-3.genome.CDS.6393 or FNEB7-bin-3.genome.CDS.6968 or FNEB7-bin-3.genome.CDS.6198 or FNEB7-bin-3.genome.CDS.5682 or FNEB7-bin-3.genome.CDS.7468 or FNEB7-bin-3.genome.CDS.7155))

34. ATP:adenosine 5'-phosphotransferase, EC 2.7.1.20, 2.7.1.74
   ATP + Adenosine <=> ADP + AMP + H+  (cytosol_0)
   Genes: FNEB7-bin-3.genome.CDS.7396

35. 2 Deoxyguanosine 5 diphosphate oxidized thioredoxin 2 oxidoreductase, EC 1.17.4.1
   GDP + trdrd => H2O + dGDP + trdox  (cytosol_0)
   Genes: ((FNEB7-bin-3.genome.CDS.5683)) or ((FNEB7-bin-3.genome.CDS.5684))

36. 5-Hydroxyisourate amidohydrolase, EC 3.5.2.17
   H2O + 5-Hydroxyisourate => H+ + 5-Hydroxy-2-oxo-4-ureido-2,5-dihydro-1H-imidazole-5-carboxylate  (cytosol_0)
   Genes: FNEB7-bin-3.genome.CDS.6649

37. rxn04457
   5-Hydroxy-2-oxo-4-ureido-2,5-dihydro-1H-imidazole-5-carboxylate => CO2 + (R)-Allantoin  (cytosol_0)
   Genes: unknown gene

38. Guanine aminohydrolase, EC 3.5.4.3
   H2O + H+ + Guanine => NH3 + XAN  (cytosol_0)
   Genes: FNEB7-bin-3.genome.CDS.5154

39. XMP:pyrophosphate phosphoribosyltransferase, EC 2.4.2.22, 2.4.2.8
   PRPP + XAN => PPi + H+ + XMP  (cytosol_0)
   Genes: FNEB7-bin-3.genome.CDS.4349

40. Deoxyadenosine aminohydrolase, EC 3.5.4.4
   H2O + H+ + Deoxyadenosine => NH3 + Deoxyinosine  (cytosol_0)
   Genes: FNEB7-bin-3.genome.CDS.5154

41. Adenosine aminohydrolase, EC 3.5.4.4
   H2O + H+ + Adenosine => NH3 + Inosine  (cytosol_0)
   Genes: FNEB7-bin-3.genome.CDS.5154

Genes: FNEB7-bin-3.genome.CDS.4349, FNEB7-bin-3.genome.CDS.5152, FNEB7-bin-3.genome.CDS.7596, FNEB7-bin-3.genome.CDS.7116, FNEB7-bin-3.genome.CDS.4036, FNEB7-bin-3.genome.CDS.4037, FNEB7-bin-3.genome.CDS.5411, FNEB7-bin-3.genome.CDS.6304, FNEB7-bin-3.genome.CDS.6255, FNEB7-bin-3.genome.CDS.5059, FNEB7-bin-3.genome.CDS.7350, FNEB7-bin-3.genome.CDS.5118, FNEB7-bin-3.genome.CDS.7107, FNEB7-bin-3.genome.CDS.7435, FNEB7-bin-3.genome.CDS.6729, FNEB7-bin-3.genome.CDS.7095, FNEB7-bin-3.genome.CDS.6677, FNEB7-bin-3.genome.CDS.7417, FNEB7-bin-3.genome.CDS.4729, FNEB7-bin-3.genome.CDS.4993, FNEB7-bin-3.genome.CDS.5683, FNEB7-bin-3.genome.CDS.5684, FNEB7-bin-3.genome.CDS.4558, FNEB7-bin-3.genome.CDS.4557, FNEB7-bin-3.genome.CDS.7468, FNEB7-bin-3.genome.CDS.5682, FNEB7-bin-3.genome.CDS.6198, FNEB7-bin-3.genome.CDS.7155, FNEB7-bin-3.genome.CDS.6393, FNEB7-bin-3.genome.CDS.6968, FNEB7-bin-3.genome.CDS.6732, FNEB7-bin-3.genome.CDS.6931, FNEB7-bin-3.genome.CDS.5968, FNEB7-bin-3.genome.CDS.4337, FNEB7-bin-3.genome.CDS.5513, FNEB7-bin-3.genome.CDS.4363, FNEB7-bin-3.genome.CDS.4112, FNEB7-bin-3.genome.CDS.6521, FNEB7-bin-3.genome.CDS.4184, FNEB7-bin-3.genome.CDS.4405, FNEB7-bin-3.genome.CDS.5717, FNEB7-bin-3.genome.CDS.6103, FNEB7-bin-3.genome.CDS.5341, FNEB7-bin-3.genome.CDS.4353, FNEB7-bin-3.genome.CDS.6802, FNEB7-bin-3.genome.CDS.4307, FNEB7-bin-3.genome.CDS.7206, FNEB7-bin-3.genome.CDS.6078, FNEB7-bin-3.genome.CDS.6485, FNEB7-bin-3.genome.CDS.6806, FNEB7-bin-3.genome.CDS.6028, FNEB7-bin-3.genome.CDS.4835, FNEB7-bin-3.genome.CDS.4054, FNEB7-bin-3.genome.CDS.6077, FNEB7-bin-3.genome.CDS.7584, FNEB7-bin-3.genome.CDS.4634, FNEB7-bin-3.genome.CDS.7209, FNEB7-bin-3.genome.CDS.7093, FNEB7-bin-3.genome.CDS.7094, FNEB7-bin-3.genome.CDS.7396, FNEB7-bin-3.genome.CDS.6649, FNEB7-bin-3.genome.CDS.5154, FNEB7-bin-3.genome.CDS.7418

Subsystem: Purine metabolism